NausubeliERTm2 (maureencarey/paradigm), a genome-scale metabolic model of an organism or community that the file does not name: subsystems with one or two reactions
The model file names no subsystems; reactions are grouped by the subsystem or pathway that their identifiers have in BiGG, VMH, KEGG or MetaCyc, so a group may be only a fragment of its pathway.

Biomass and maintenance functions
1. Nucleoside-triphosphatase (ATP), EC 3.6.4.11, 3.6.3.27, 3.6.4.2, 3.6.3.15, 3.6.4.4, 3.6.3.12, 3.6.3.20, 3.6.4.9, 3.6.3.25, 3.6.3.28, 3.6.3.22, 3.6.3.5, 3.6.3.37, 3.6.3.50, 3.6.3.51, 3.6.3.6, 3.6.3.7, 3.6.4.12, 3.6.3.46, 3.6.4.3, 3.6.4.6, 3.6.3.1, 3.6.3.9, 3.6.3.19, 3.6.3.39, 3.6.3.54, 3.6.4.10, 3.6.1.3, 3.6.4.8, 3.6.3.38, 3.6.3.26, 3.6.3.3, 3.6.3.2, 3.6.3.23, 3.6.3.21, 3.6.3.29, 3.6.3.42, 3.6.3.17, 3.6.3.40, 3.6.3.32, 3.6.3.43, 3.6.3.47, 3.6.3.30, 3.6.3.31, 3.6.3.44, 3.6.3.4, 3.6.1.8, 3.6.3.48, 3.6.3.53, 3.6.4.1, 3.6.3.8, 3.6.4.5, 3.6.3.18, 3.6.3.24, 3.6.1.5, 3.6.3.36, 3.6.3.14, 3.6.3.34, 3.6.3.41, 3.6.3.35, 3.6.4.7, 3.6.3.33, 3.6.3.52, 3.6.4.13, 3.6.3.10, 3.6.3.11, 3.6.3.16, 3.6.1.15, 3.6.3.49
   ATP + H2O → ADP + H+ + Phosphate  (cytosol)
   Genes: NERG_00142-t26_1-p1 or NERG_00188-t26_1-p1 or NERG_01426-t26_1-p1 or NERG_01639-t26_1-p1 or NERG_02054-t26_1-p1 or NERG_02472-t26_1-p1
2. ATP maintenance requirement, EC 3.6.4.11, 3.6.3.27, 3.6.4.2, 3.6.3.15, 3.6.4.4, 3.6.3.12, 3.6.3.20, 3.6.4.9, 3.6.3.25, 3.6.3.28, 3.6.3.22, 3.6.3.5, 3.6.3.37, 3.6.3.50, 3.6.3.51, 3.6.3.6, 3.6.3.7, 3.6.4.12, 3.6.3.46, 3.6.4.3, 3.6.4.6, 3.6.3.1, 3.6.3.9, 3.6.3.19, 3.6.3.39, 3.6.3.54, 3.6.4.10, 3.6.1.3, 3.6.4.8, 3.6.3.38, 3.6.3.26, 3.6.3.3, 3.6.3.2, 3.6.3.23, 3.6.3.21, 3.6.3.29, 3.6.3.42, 3.6.3.17, 3.6.3.40, 3.6.3.32, 3.6.3.43, 3.6.3.47, 3.6.3.30, 3.6.3.31, 3.6.3.44, 3.6.3.4, 3.6.1.8, 3.6.3.48, 3.6.3.53, 3.6.4.1, 3.6.3.8, 3.6.4.5, 3.6.3.18, 3.6.3.24, 3.6.1.5, 3.6.3.36, 3.6.3.14, 3.6.3.34, 3.6.3.41, 3.6.3.35, 3.6.4.7, 3.6.3.33, 3.6.3.52, 3.6.4.13, 3.6.3.10, 3.6.3.11, 3.6.3.16, 3.6.1.15, 3.6.3.49
   ATP + H2O → ADP + H+ + Phosphate  (cytosol)

Folate Metabolism
1. Tetrahydrofolate aminomethyltransferase, EC 2.1.2.10
   H2O + 5,10-Methenyltetrahydrofolate → 5-Formyltetrahydrofolate + H+  (cytosol)
   Genes: NERG_01964-t26_1-p1
2. Folate reductase, EC 1.5.1.3
   Folate + NADPH → 7,8-Dihydrofolate + NADP+  (cytosol)
   Genes: NERG_00719-t26_1-p1

Sphingolipid metabolism
1. Serine C palmitoyltransferase, EC 2.3.1.50
   H+ + Palmitoyl-CoA (n-C16:0CoA) + L-Serine → 3 Dehydrosphinganine + CO2 + CoA  (cytosol)
   Genes: NERG_00099-t26_1-p1 and NERG_01919-t26_1-p1
2. 3 Dehydrosphinganine reductase, EC 1.1.1.102
   3 Dehydrosphinganine + H+ + NADPH → NADP+ + Sphinganine  (cytosol)
   Genes: NERG_00174-t26_1-p1

Aminosugars metabolism
1. N acetylglucosamine 6 phosphate synthase, EC 2.3.1.4
   Acetyl-CoA + D-Glucosamine 6-phosphate → N-Acetyl-D-glucosamine 6-phosphate + CoA + H+  (cytosol)
   Genes: NERG_01613-t26_1-p1
2. Phosphoacetylglucosamine mutase, EC 5.4.2.3
   N-Acetyl-D-glucosamine 6-phosphate → N-Acetyl-D-glucosamine 1-phosphate  (cytosol)
   Genes: NERG_01945-t26_1-p1

Glutamate metabolism
1. Chitin synthase
   UDP-N-acetyl-D-galactosamine → Chitin monomer + H+ + UDP  (cytosol)
   Genes: NERG_01043-t26_1-p1

Teichoic acid biosynthesis
1. Glycerol-3-phosphate cytidylyltransferase, EC 2.7.7.39
   CTP + Glycerol 3-phosphate + H+ → CDPglycerol + Diphosphate  (cytosol)
   Genes: NERG_01005-t26_1-p1

iron metabolism
1. Iron transporter
   Iron [extracellular space] → Iron [periplasm]
   Genes: NERG_00669-t26_1-p1 or NERG_01573-t26_1-p1 or NERG_02095-t26_1-p1

Gluconeogenesis
1. Pyruvate dehydrogenase (lipoamide), EC 1.2.4.1
   H+ + Lipoamide + Pyruvate → S-Acetyldihydrolipoamide + CO2  (cytosol)
   Genes: NERG_01664-t26_1-p1 or NERG_01969-t26_1-p1

Redox Metabolism
1. FRDO2r, EC 1.18.1.6
   Reduced adrenal ferredoxin + 2 NADP+ → Oxidized adrenal ferredoxin + 2 NADPH  (cytosol)
   Genes: NERG_01606-t26_1-p1
2. FRDO3r
   Reduced adrenal ferredoxin + 2 NAD+ → Oxidized adrenal ferredoxin + 2 NADH  (cytosol)
   Genes: NERG_01606-t26_1-p1

ATP-driven transport
1. L-arginine transport via ABC system, EC 3.6.3.21
   L-Arginine [extracellular space] + ATP [cytosol] + H2O [cytosol] → ADP [cytosol] + L-Arginine [cytosol] + H+ [cytosol] + Phosphate [cytosol]
   Genes: NERG_01988-t26_1-p1

Cofactor recycling
1. Ferrocytochrome b5 recycle, cytosol
   Ferricytochrome b5 → Ferrocytochrome b5  (cytosol)
   Genes: NERG_00189-t26_1-p1

Amino sugar and nucleotide sugar metabolism
1. D-glucosamine-6-phosphate aminohydrolase (ketol isomerizing), EC 3.5.99.6
   D-Glucosamine 6-phosphate + H2O → Beta-D-Fructose 6-phosphate + Ammonium  (cytosol)
   Genes: NERG_00817-t26_1-p1
2. L-glutamine:D-fructose-6-phosphate isomerase (deaminating), EC 2.6.1.16
   Beta-D-Fructose 6-phosphate + L-Glutamine → D-Glucosamine 6-phosphate + L-Glutamate  (cytosol)
   Genes: NERG_02116-t26_1-p1

Fatty Acid Degradation
1. Fatty acid  CoA ligase  octadecanoate, EC 6.2.1.3
   ATP + CoA + Octadecanoate (n-C18:0) → AMP + Diphosphate + Stearyl CoA n C180CoA  (cytosol)
   Genes: NERG_02008-t26_1-p1
2. Fatty acid  CoA ligase  tetradecanoate
   ATP + CoA + Tetradecanoate (n-C14:0) → AMP + Diphosphate + Tetradecanoyl-CoA (n-C14:0CoA)  (cytosol)
   Genes: NERG_02008-t26_1-p1

Membrane Lipid Metabolism
1. Acetyl-CoA carboxylase, EC 6.4.1.2
   Acetyl-CoA + ATP + Bicarbonate → ADP + H+ + Malonyl CoA C24H33N7O19P3S + Phosphate  (cytosol)
   Genes: NERG_02227-t26_1-p1

Pyruvate metabolism
1. Acetyl-CoA synthetase, EC 6.2.1.1
   Acetate + ATP + CoA → Acetyl-CoA + AMP + Diphosphate  (cytosol)
   Genes: NERG_02343-t26_1-p1
2. Pyruvate flavodoxin oxidoreductase, EC 1.2.7.-, 1.2.7.1
   CoA + Flavodoxin (oxidized) - obsolete + H+ + Pyruvate → Acetyl-CoA + CO2 + Flavodoxin (reduced) - obsolete  (cytosol)
   Genes: NERG_00731-t26_1-p1

Alanine and Aspartate Metabolism
1. Asparagine synthase (glutamine-hydrolysing), EC 6.3.5.4
   L-Aspartate + ATP + L-Glutamine + H2O → AMP + L-Asparagine + L-Glutamate + H+ + Diphosphate  (cytosol)
   Genes: NERG_01101-t26_1-p1

Lipopolysaccharide Biosynthesis / Recycling
1. Undecaprenyl phosphate-L-Ara4FN transferase
   Undecaprenyl phosphate + Uridine 5''-diphospho-{beta}-4-deoxy-4-formamido-L-arabinose → Undecaprenyl phosphate-4-amino-4-formyl-L-arabinose + UDP  (cytosol)
   Genes: NERG_01809-t26_1-p1

Riboflavin metabolism
1. 2 5 diamino 6 ribitylamino 4 3H  pyrimidinone 5  phosphate deaminase
   2 5 diamino 6 ribitylamino 4 3H pyrimidinone 5 phosphate + H2O + H+ → 5-Amino-6-(5'-phosphoribitylamino)uracil + Ammonium  (cytosol)
   Genes: NERG_02030-t26_1-p1

Fatty acid biosynthesis
1. Fatty acid  CoA ligase  octadecynoate
   ATP + CoA + Octadecadienoate n C182 → AMP + Octadecynoyl CoA n C182CoA + Diphosphate  (cytosol)
   Genes: NERG_02008-t26_1-p1

Cholesterol metabolism
1. Farnesyltranstransferase, EC 2.5.1.29
   Farnesyl diphosphate + Isopentenyl diphosphate → Geranylgeranyl diphosphate + Diphosphate  (cytosol)
   Genes: NERG_01208-t26_1-p1

ORN transport
1. Ornithine transport via ABC system, EC 3.6.3.21
   ATP [cytosol] + H2O [cytosol] + Ornithine [extracellular space] → ADP [cytosol] + H+ [cytosol] + Ornithine [cytosol] + Phosphate [cytosol]
   Genes: NERG_02085-t26_1-p1

Energy Metabolism
1. ATP synthase (10 protons for three ATP)
   3 ADP [cytosol] + 10 H+ [extracellular space] + 3 Phosphate [cytosol] → 3 ATP [cytosol] + 3 H2O [cytosol] + 7 H+ [cytosol]
   Genes: NERG_00783-t26_1-p1

Transport, chloroplast
1. Thiosulfate porter, chloroplast, EC 3.6.3.25
   ATP [cytosol] + H2O [cytosol] + Thiosulfate [cytosol] → ADP [cytosol] + H+ [cytosol] + Phosphate [cytosol] + Thiosulfate [chloroplast]
   Genes: NERG_01988-t26_1-p1

Transport, mitochondria
1. Thiosulfate porter, mitochondria, EC 3.6.3.25
   ATP [cytosol] + H2O [cytosol] + Thiosulfate [cytosol] → ADP [cytosol] + H+ [cytosol] + Phosphate [cytosol] + Thiosulfate [mitochondrion]
   Genes: NERG_01988-t26_1-p1

Carbohydrates and related molecules
1. Arabinose reductase, EC 1.1.1.2, 1.1.1.21
   L-Arabinose + H+ + NADPH → L Arabinitol + NADP+  (cytosol)
   Genes: NERG_01824-t26_1-p1

Phosphate and sulfur
1. Sulfite reductase  NADPH2, EC 1.8.1.2
   3 H2O + Hydrogen sulfide + 3 NADP+ → 4 H+ + 3 NADPH + Sulfite  (cytosol)
   Genes: NERG_01473-t26_1-p1

Glycine and Serine Metabolism
1. Glycine hydroxymethyltransferase, reversible, EC 2.1.2.1
   L-Serine + 5,6,7,8-Tetrahydrofolate → Glycine + H2O + 5,10-Methylenetetrahydrofolate  (cytosol)
   Genes: NERG_01964-t26_1-p1

Other Amino Acid Metabolism
1. Glycylpeptide N tetradecanoyltransferase, EC 2.3.1.97
   Glycylpeptide + Tetradecanoyl-CoA (n-C14:0CoA) → CoA + N Tetradecanoylglycylpeptide  (cytosol)
   Genes: NERG_01593-t26_1-p1

Fructose and mannose metabolism
1. Mannose 1 phosphate guanylyltransferase, EC 2.7.7.13
   GTP + H+ + D-Mannose 1-phosphate → GDP-D-mannose + Diphosphate  (cytosol)
   Genes: NERG_02019-t26_1-p1
2. D Fructose 1 phosphate D glyceraldehyde 3 phosphate lyase, EC 4.1.2.13
   D-Fructose 1-phosphate → Dihydroxyacetone phosphate + D-Glyceraldehyde  (cytosol)

TCA cycle
1. Pyruvate carboxylase, EC 6.4.1.1
   ATP + Bicarbonate + Pyruvate → ADP + H+ + Oxaloacetate + Phosphate  (cytosol)
   Genes: NERG_02227-t26_1-p1
2. Pyruvate dehydrogenase (dihydrolipoamide dehydrogenase) reversible, EC 1.8.1.4
   Dihydrolipoamide + NAD+ → H+ + Lipoamide + NADH  (cytosol)
   Genes: NERG_01664-t26_1-p1

Phospholipid Metabolism
1. Phospholipase B  phosphatidylcholine   yeast specific
   H2O + 0.005 Phosphatidylcholine yeast specific → 0.02 Decanoate (n-C10:0) + 0.06 Dodecanoate (n-C12:0) + 0.5 Sn-Glycero-3-phosphocholine + H+ + 0.27 Hexadecanoate (n-C16:0) + 0.17 Hexadecenoate (n-C16:1) + 0.05 Octadecanoate (n-C18:0) + 0.24 Octadecenoate (n-C18:1) + 0.09 Octadecadienoate n C182 + 0.1 Tetradecanoate (n-C14:0)  (cytosol)
   Genes: NERG_02379-t26_1-p1

Quinone Biosynthesis
1. HBZOPT6
   4-Hydroxybenzoate + All-trans-Octaprenyl diphosphate (5 repeating units) → 3 Hexaprenyl 4 hydroxybenzoate + Diphosphate  (cytosol)
   Genes: NERG_00909-t26_1-p1 or NERG_01208-t26_1-p1

Butanoate metabolism
1. 3-HYDROXYBUTYRATE-DEHYDROGENASE-RXN, EC 1.1.1.30
   (R)-3-Hydroxybutanoate + NAD+ → Acetoacetate + H+ + NADH  (cytosol)
   Genes: NERG_00651-t26_1-p1

Glycine, serine and threonine metabolism
1. 2-Oxobutanoate dehydrogenase, cytosolic
   2-Oxobutanoate + CoA + NAD+ → CO2 + NADH + Propanoyl-CoA  (cytosol)
   Genes: NERG_01969-t26_1-p1

Propanoate metabolism
1. Propionyl-CoA carboxylase, EC 6.4.1.3
   ATP + Bicarbonate + Propanoyl-CoA → ADP + H+ + (S)-Methylmalonyl-CoA + Phosphate  (cytosol)
   Genes: NERG_02227-t26_1-p1

Inositol phosphate metabolism
1. D-myo-Inositol-1,4-bisphosphate 1-phosphohydrolase, EC 3.1.3.57
   H2O + 1D-myo-Inositol 1,4-bisphosphate → 1D-myo-Inositol 4-phosphate + Phosphate  (cytosol)
   Genes: NERG_00428-t26_1-p1
2. D-myo-Inositol 1,3,4-trisphosphate 1-phosphohydrolase, EC 3.1.3.57
   H2O + 1D-myo-Inositol 1,3,4-trisphosphate → 1D-myo-Inositol 3,4-bisphosphate + Phosphate  (cytosol)
   Genes: NERG_00428-t26_1-p1

One carbon pool by folate
1. Folate reductase, EC 1.5.1.3
   Folate + H+ + NADPH → 7,8-Dihydrofolate + NADP+  (cytosol)
   Genes: NERG_01000-t26_1-p1
2. Dihydrofolate reductase (NAD+), EC 1.5.1.3
   7,8-Dihydrofolate + H+ + NADH → NAD+ + 5,6,7,8-Tetrahydrofolate  (cytosol)
   Genes: NERG_01000-t26_1-p1

Sulfur metabolism
1. Sulfite oxidase, EC 1.8.3.1
   H2O + O2 + Sulfite → Hydrogen peroxide + H+ + Sulfate  (cytosol)
   Genes: NERG_00189-t26_1-p1

Methylglyoxal Metabolism
1. Aldose reductase (methylglyoxal), EC 1.1.1.-
   H+ + Methylglyoxal + NADPH → Acetol cytosol + NADP+  (cytosol)
   Genes: NERG_01824-t26_1-p1

Arginine and proline metabolism
1. Aminopeptidase (pro-gly)
   H2O + L-Prolinylglycine → Glycine + L-Proline  (cytosol)
   Genes: NERG_00745-t26_1-p1

Anaplerotic Reactions
1. Inorganic diphosphatase, EC 3.6.1.1
   H2O + Diphosphate → H+ + 2 Phosphate  (cytosol)
   Genes: NERG_02179-t26_1-p1

Valine, leucine, and isoleucine metabolism
1. 3-Methyl-2-oxobutanoate:lipoamide oxidoreductase(decarboxylating and acceptor-2-methylpropanoylating), EC 1.2.4.4
   3-Methyl-2-oxobutanoate + H+ + Lipoamide → S-(2-Methylpropanoyl)-dihydrolipoamide + CO2  (cytosol)
   Genes: NERG_01969-t26_1-p1

Lipid Metabolism
1. 3-Methyl-2-oxopentanoate:lipoamide oxidoreductase(decarboxylating and acceptor-2-methylpropanoylating), EC 1.2.4.4
   (S)-3-Methyl-2-oxopentanoate + H+ + Lipoamide → S-(2-Methylbutanoyl)-dihydrolipoamide + CO2  (cytosol)
   Genes: NERG_01969-t26_1-p1

Translation
1. Pseudouridylate synthase
   2 H+ + Alpha-D-Ribose 5-phosphate + Uracil → H2O + Pseudouridine 5 phosphate C9H11N2O9P  (cytosol)
   Genes: NERG_02030-t26_1-p1

Central Metabolism
1. Glycerol-3-phosphate dehydrogenase (FAD), EC 1.1.99.5, 1.1.5.3
   FAD + Glycerol 3-phosphate → Dihydroxyacetone phosphate + FADH2  (cytosol)
   Genes: NERG_00810-t26_1-p1

Biosynthesis of unsaturated fatty acids
1. Stearoyl-CoA delta9-desaturase, EC 1.14.19.1
   2 Ferrocytochrome b5 + 2 H+ + O2 + Stearoyl-CoA (n-C18:0CoA) → 2 Ferricytochrome b5 + 2 H2O + (9Z)-octadecenoyl-coa  (cytosol)
   Genes: NERG_00189-t26_1-p1

Selenoamino acid metabolism
1. Se-Adenosylselenohomocysteine hydrolase, EC 3.3.1.1
   H2O + Se-Adenosylselenohomocysteine → Adenosine + H+ + Selenohomocysteine  (cytosol)
   Genes: NERG_00048-t26_1-p1
2. Selenite:ferredoxin oxidoreductase, cytosol, EC 1.8.7.1
   6 Reduced ferredoxin + Selenite → 6 Oxidized ferredoxin + 3 H2O + 6 H+ + Selenide  (cytosol)

Alternate Carbon, Butanediol Metabolism
1. Acetoin dehydrogenase
   R Acetoin + CoA + NAD+ → Acetaldehyde + Acetyl-CoA + H+ + NADH  (cytosol)
   Genes: (NERG_01664-t26_1-p1 and NERG_01969-t26_1-p1) or NERG_01041-t26_1-p1

Starch and sucrose metabolism
1. Alpha,alpha-trehalase, EC 3.2.1.28
   H2O + Trehalose → 2 D-Glucose  (extracellular space)

Amino acids and related molecules
1. Gamma glutamyltransferase, EC 3.4.19.13
   Reduced glutathione + H2O → Cys Gly + L-Glutamate  (extracellular space)

SUC transport
1. Sucrose transport in via ABC transport
   ATP [cytosol] + H2O [cytosol] + Sucrose [extracellular space] → ADP [cytosol] + H+ [cytosol] + Phosphate [cytosol] + Sucrose [cytosol]

Glycolysis/Gluconeogensis/Butanoate metabolism
1. Acetolactate synthase (step 1)
   H+ + Pyruvate + Thiamine diphosphate → 2-(alpha-Hydroxyethyl)thiamine diphosphate + CO2  (cytosol)

Pyruvate metabolism;Glyoxylate metabolism
1. (FeFe)-hydrogenase, cytoplasm, EC 1.12.7.2, 1.12.99.-
   2 Reduced ferredoxin → 2 Oxidized ferredoxin + Hydrogen + 2 H+  (cytosol)

Fatty acid synthesis
1. Butyrate Coenzyme A Ligase
   ATP + CoA + Decanoate (n-C10:0) → AMP + Decanoyl-CoA (n-C10:0CoA) + Diphosphate  (cytosol)